Cell Envelope Biosynthesis, O antigen Biosynthesis in Pseudomonas putida KT2440
Subsystem of modelManoli (SBGlab/Plastic_degradation_FLYCOP_II), a genome-scale metabolic model of Pseudomonas putida KT2440. It holds 10 reactions and 13 genes.
The model file names no subsystems; reactions are grouped by the subsystem or pathway that their identifiers have in BiGG, VMH, KEGG or MetaCyc, so a group may be only a fragment of its pathway.

reaction | equation | compartment | EC | gene rule | PMID
RHMNT1: alpha D rhamnosyltransferase WbpZ Pseudomonas specific | Undecaprenyl diphospho N acetyl glucosamine + GDP D rhamnose => GMP + Rhamnosyl alpha 1 3 N acetyl glucosamine undecaprenyl diphosphate | cytosol | - | PP_1802 | -
RHMNT2: alpha D rhamnosyltransferase WbpY Pseudomonas specific | 2 GDP D rhamnose + Rhamnosyl alpha 1 3 N acetyl glucosamine undecaprenyl diphosphate => 2 GMP + 3n Rhamnosyl alfa 1 3 N acetyl glucosamine undecaprenyl diphosphate | cytosol | - | PP_1801 | -
UACGAMDH2: UDP D GlcNAc 4 6 dehydratase | UDP N acetyl D glucosamine => H2O + UDP 2 acetamido 2 6 dideoxy D xylo 4 hexulose | cytosol | - | PP_1805 | -
UKQUIVORx: UDP 2 acetamido 2 6 dideoxy D xylo 4 hexulose | H + Nicotinamide adenine dinucleotide reduced + UDP 2 acetamido 2 6 dideoxy D xylo 4 hexulose => NAD+ + UDP 2 acetamido 2 deoxy D quinovose | cytosol | - | PP_1803 | -
UQUIVOT: UDP 2 acetamido 2 deoxy D quinovoseundecaprenylphosphate transferase | Undecaprenyl_phosphate + UDP 2 acetamido 2 deoxy D quinovose => UMP + Undecaprenyl diphospho 2 acetamido 2 deoxy D quinovose | cytosol | - | PP_1804 | -
OSKTabcpp: O specific antigen B band Pputida transport via ABC system periplasm | ATP [cytosol] + H2O [cytosol] + Undecaprenyl diphospho 2 acetamido 2 deoxy D quinovose [cytosol] => ADP [cytosol] + H [cytosol] + Phosphate [cytosol] + Undecaprenyl diphospho 2 acetamido 2 deoxy D quinovose [periplasm] | several | - | PP_1778 and PP_1779 | -
PLPSLpp: Pseudomonas LPS O antigen ligase periplasm | lipopolysaccharide core Pputida + Undecaprenyl diphospho 2 acetamido 2 deoxy D quinovose => H + Lipopolysacharide LPS from P putida KT2440 + Undecaprenyl_diphosphate | periplasm | - | PP_4936 | -
PLPSabctex: P putida exopolysacharide LPS transport via ABC system periplasm to extracellular | ATP [cytosol] + H2O [cytosol] + Lipopolysacharide LPS from P putida KT2440 [periplasm] => ADP [cytosol] + H [cytosol] + Phosphate [cytosol] + Lipopolysacharide LPS from P putida KT2440 [extracellular space] | several | - | PP_0954 and PP_0953 and PP_0955 and PP_0982 and PP_0983 | -
OSKTpp: O specific antigen B band Pputida transport via flipase | Undecaprenyl diphospho 2 acetamido 2 deoxy D quinovose [cytosol] => Undecaprenyl diphospho 2 acetamido 2 deoxy D quinovose [periplasm] | several | - | - | -
UKQUIVORy: UDP 2 acetamido 2 6 dideoxy D xylo 4 hexulose | H + Nicotinamide adenine dinucleotide phosphate reduced + UDP 2 acetamido 2 6 dideoxy D xylo 4 hexulose => NADP+ + UDP 2 acetamido 2 deoxy D quinovose | cytosol | - | PP_1803 | -

Genes: PP_1778, PP_1779, PP_4936, PP_0954, PP_0953, PP_0955, PP_0982, PP_0983, PP_1802, PP_1801, PP_1805, PP_1803, PP_1804